640132.3 (emmamglass/ProbioticsAndWomensHealth): Tryptophan metabolism
Organism: Segniliparus rotundus DSM 44985
14 reactions and 14 genes.
The model file names no subsystems; reactions are grouped by the subsystem or pathway that their identifiers have in BiGG, VMH, KEGG or MetaCyc, so a group may be only a fragment of its pathway.
Gene identifiers with a prefix, such as srt:Srot_2723, appear to be sequence matches in KEGG and can belong to other species.

- Indole-3-acetamide + H2O -> NH3 + Indoleacetate in the cytosol. Indole Acetamide Hydrolase (EC 3.5.1.4), encoded by srt:Srot_2723 or lagg:B0E33_10030.
- Indoleacetaldehyde + H2O + NAD <-> Indoleacetate + NADH + 2 H+ in the cytosol. Indole-3-acetaldehyde:NAD+ oxidoreductase (EC 1.2.1.3), encoded by sma:SAVERM_2579 or srt:Srot_1937 or srt:Srot_1892.
- Tryptamine + H2O + O2 -> NH3 + H2O2 + Indoleacetaldehyde in the cytosol. Tryptamine:Oxygen Oxidoreductase(Deaminating) (EC 1.4.3.22, 1.4.3.4, 1.4.3.6), encoded by micc:AUP74_02000.
- Indolepyruvate + H+ <-> CO2 + Indoleacetaldehyde in the cytosol. Indolepyruvate Decarboxylase (EC 4.1.1.43, 4.1.1.74), encoded by cem:LH23_22180.
- Serotonin + H2O + O2 -> NH3 + H2O2 + 5-Hydroxyindoleacetaldehyde in the cytosol. Serotonin Oxidase (EC 1.4.3.4), encoded by micc:AUP74_02000.
- 5-Hydroxyindoleacetaldehyde + H2O + NAD <-> 5-Hydroxyindoleacetate + NADH + 2 H+ in the cytosol. 5-Hydroxyindoleacetaldehyde:NAD+ oxidoreductase (EC 1.2.1.3), encoded by sma:SAVERM_2579 or srt:Srot_1937 or srt:Srot_1892.
- 3-Hydroxykynurenamine + O2 -> Quinoline-4,8-diol + NH3 + H2O2 in the cytosol. 3-Hydroxykynurenamine:Oxygen Oxidoreductase(Deaminating)(Flavin-Containing) (EC 1.4.3.4), encoded by micc:AUP74_02000.
- 5-Hydroxykynurenamine + O2 -> Quinoline-4,6-diol + NH3 + H2O2 in the cytosol. 5-Hydroxykynurenamine:Oxygen Oxidoreductase(Deaminating)(Flavin-Containing) (EC 1.4.3.4), encoded by micc:AUP74_02000.
- 2 3-Hydroxyanthranilate + 4 O2 -> 2 O2- + Cinnavalininate + 2 H2O2 + 2 H+ in the cytosol. Hydorogen-peroxide:hydrogen-peroxide oxidoreductase (EC 1.11.1.21, 1.11.1.6), encoded by srt:Srot_2624 or rsa:RSal33209_0845 or srt:Srot_2559.
- N-Formylkynurenine + H2O <-> L-Kynurenine + Formate + H+ in the cytosol. Arylformamidase (EC 3.5.1.9), encoded by lpak:GDS87_01770 or boj:CBF45_12455.
- 5-Hydroxy-N-formylkynurenine + H2O <-> 5-Hydroxykynurenine + Formate + H+ in the cytosol. Aryl-formylamine amidohydrolase (EC 3.5.1.9), encoded by lpak:GDS87_01770 or boj:CBF45_12455.
- Formylanthranilate + H2O <-> Formate + H+ + Anthranilate in the cytosol. N-Formylanthranilate amidohydrolase (EC 3.5.1.9), encoded by lpak:GDS87_01770 or boj:CBF45_12455.
- NAD + CoA + 2-Oxoadipate <-> NADH + CO2 + Glutaryl-CoA in the cytosol. 2-Oxoadipate Dehydrogenase Complex (EC 1.2.4.2, 1.8.1.4, 2.3.1.61), encoded by gob:Gobs_4170.
- o-Aminomuconate + H2O -> NH3 + 4-Oxalocrotonate in the cytosol. 2-Aminomuconate Aminohydrolase (EC 3.5.99.5), encoded by sufl:FIL70_14010.